blankName (QuantitativeBiology/ai-hackathon-humangem): Pool reactions (part 1 of 2)
Organism: Homo sapiens
48 reactions and 11 genes.

1. 1-acylglycerol acylhydrolase (MAR00010), EC 3.1.1.23
   1-acylglycerol-VLDL pool + H2O -> glycerol + fatty acid-VLDL pool  (cytosol)
   Genes: MGLL or ABHD12 or ABHD6

2. MAR00011
   0.5 fatty acid-chylomicron pool + 0.5 fatty acid-VLDL pool -> fatty acid-uptake pool  (extracellular)

3. MAR00012
   fatty acid-uptake pool -> 0.0001 (10Z)-heptadecenoic acid + 0.0001 (11Z,14Z)-eicosadienoic acid + 0.0001 (11Z,14Z,17Z)-eicosatrienoic acid + 0.0001 (13Z)-eicosenoic acid + 0.0001 (13Z)-octadecenoic acid + 0.0001 (13Z,16Z)-docosadienoic acid + 0.0001 (4Z,7Z,10Z,13Z,16Z)-DPA + 0.0001 (6Z,9Z)-octadecadienoic acid + 0.0001 (6Z,9Z,12Z,15Z,18Z)-TPA + 0.0001 (6Z,9Z,12Z,15Z,18Z,21Z)-THA + 0.0001 (7Z)-octadecenoic acid + 0.0001 (7Z)-tetradecenoic acid + 0.0001 (9E)-tetradecenoic acid + 0.0001 (9Z,12Z,15Z,18Z)-TTA + 0.0001 (9Z,12Z,15Z,18Z,21Z)-TPA + 0.0001 10,13,16,19-docosatetraenoic acid + 0.0001 10,13,16-docosatriynoic acid + 0.0001 12,15,18,21-tetracosatetraenoic acid + 0.0001 13,16,19-docosatrienoic acid + 0.0001 7-palmitoleic acid + 0.0001 8,11-eicosadienoic acid + 0.0001 9-eicosenoic acid + 0.0001 9-heptadecylenic acid + 0.0001 adrenic acid + 0.0082 arachidonate + 0.0001 behenic acid + 0.0001 cerotic acid + 0.0001 cis-cetoleic acid + 0.0001 cis-erucic acid + 0.0001 cis-gondoic acid + 0.0001 cis-vaccenic acid + 0.0041 DHA + 0.002 dihomo-gamma-linolenate + 0.0001 DPA + 0.0001 eicosanoate + 0.0001 elaidate + 0.001 EPA + 0.0001 gamma-linolenate + 0.0001 heneicosanoic acid + 0.0001 lauric acid + 0.0001 lignocerate + 0.1535 linoleate + 0.0092 linolenate + 0.0001 margaric acid + 0.0001 mead acid + 0.0338 myristic acid + 0.0001 nervonic acid + 0.0001 nonadecylic acid + 0.3837 oleate + 0.0001 omega-3-arachidonic acid + 0.3015 palmitate + 0.0522 palmitolate + 0.0001 pentadecylic acid + 0.0001 physeteric acid + 0.046 stearate + 0.0001 stearidonic acid + 0.0001 tricosanoic acid + 0.0001 tridecylic acid + 0.0001 ximenic acid  (extracellular)

4. MAR00013, EC 3.1.1.34
   HDL -> 20 cholesterol + 160 cholesterol-ester pool + HDL remnant  (extracellular)
   Genes: LPL

5. MAR00014, EC 3.1.1.34
   LDL -> 680 cholesterol + 1515 cholesterol-ester pool + LDL remnant  (extracellular)
   Genes: LPL

6. MAR00477
   2 bile-PC pool + PC-LD pool + PE-LD pool -> phospholipids extracellular pool  (extracellular)

7. MAR00685
   fatty acid-LD-TG1 pool (liver tissue) -> 0.0001 (10Z)-heptadecenoic acid + 0.0001 (11Z,14Z)-eicosadienoic acid + 0.0001 (11Z,14Z,17Z)-eicosatrienoic acid + 0.0001 (13Z)-eicosenoic acid + 0.0001 (13Z)-octadecenoic acid + 0.0001 (13Z,16Z)-docosadienoic acid + 0.0001 (4Z,7Z,10Z,13Z,16Z)-DPA + 0.0001 (6Z,9Z)-octadecadienoic acid + 0.0001 (6Z,9Z,12Z,15Z,18Z)-TPA + 0.0001 (6Z,9Z,12Z,15Z,18Z,21Z)-THA + 0.0001 (7Z)-octadecenoic acid + 0.0001 (7Z)-tetradecenoic acid + 0.0001 (9E)-tetradecenoic acid + 0.0001 (9Z,12Z,15Z,18Z)-TTA + 0.0001 (9Z,12Z,15Z,18Z,21Z)-TPA + 0.0001 10,13,16,19-docosatetraenoic acid + 0.0001 10,13,16-docosatriynoic acid + 0.0001 12,15,18,21-tetracosatetraenoic acid + 0.0001 13,16,19-docosatrienoic acid + 0.0001 7-palmitoleic acid + 0.0001 8,11-eicosadienoic acid + 0.0001 9-eicosenoic acid + 0.0001 9-heptadecylenic acid + 0.0001 adrenic acid + 0.0024 arachidonate + 0.0001 behenic acid + 0.0001 cerotic acid + 0.0001 cis-cetoleic acid + 0.0001 cis-erucic acid + 0.0001 cis-gondoic acid + 0.0208 cis-vaccenic acid + 0.0005 DHA + 0.0013 dihomo-gamma-linolenate + 0.0017 DPA + 0.0001 eicosanoate + 0.0001 elaidate + 0.0013 EPA + 0.0048 gamma-linolenate + 0.0001 heneicosanoic acid + 0.0001 lauric acid + 0.0001 lignocerate + 0.0741 linoleate + 0.0037 linolenate + 0.0001 margaric acid + 0.0001 mead acid + 0.0096 myristic acid + 0.0001 nervonic acid + 0.0001 nonadecylic acid + 0.122 oleate + 0.0001 omega-3-arachidonic acid + 0.64 palmitate + 0.0286 palmitolate + 0.0001 pentadecylic acid + 0.0001 physeteric acid + 0.082 stearate + 0.0028 stearidonic acid + 0.0001 tricosanoic acid + 0.0001 tridecylic acid + 0.0001 ximenic acid  (cytosol)
   Evidence: PMID 16137923

8. MAR00688
   fatty acid-LD-PC pool (liver tissue) <-> 0.0005 (10Z)-heptadecenoic acid + 0.0005 (11Z,14Z)-eicosadienoic acid + 0.0005 (11Z,14Z,17Z)-eicosatrienoic acid + 0.0005 (13Z)-eicosenoic acid + 0.0005 (13Z)-octadecenoic acid + 0.0005 (13Z,16Z)-docosadienoic acid + 0.0039 (4Z,7Z,10Z,13Z,16Z)-DPA + 0.0005 (6Z,9Z)-octadecadienoic acid + 0.0005 (6Z,9Z,12Z,15Z,18Z)-TPA + 0.0005 (6Z,9Z,12Z,15Z,18Z,21Z)-THA + 0.0005 (7Z)-octadecenoic acid + 0.0005 (7Z)-tetradecenoic acid + 0.0005 (9E)-tetradecenoic acid + 0.0005 (9Z,12Z,15Z,18Z)-TTA + 0.0005 (9Z,12Z,15Z,18Z,21Z)-TPA + 0.0005 10,13,16,19-docosatetraenoic acid + 0.0005 10,13,16-docosatriynoic acid + 0.0005 12,15,18,21-tetracosatetraenoic acid + 0.0005 13,16,19-docosatrienoic acid + 0.0005 7-palmitoleic acid + 0.0005 8,11-eicosadienoic acid + 0.0005 9-eicosenoic acid + 0.0005 9-heptadecylenic acid + 0.0011 adrenic acid + 0.0709 arachidonate + 0.0005 behenic acid + 0.0005 cerotic acid + 0.0005 cis-cetoleic acid + 0.0005 cis-erucic acid + 0.0005 cis-gondoic acid + 0.0271 cis-vaccenic acid + 0.0252 DHA + 0.0228 dihomo-gamma-linolenate + 0.0056 DPA + 0.0005 eicosanoate + 0.0005 elaidate + 0.0109 EPA + 0.0036 gamma-linolenate + 0.0005 heneicosanoic acid + 0.0005 lauric acid + 0.0005 lignocerate + 0.2479 linoleate + 0.0047 linolenate + 0.0005 margaric acid + 0.0005 mead acid + 0.0054 myristic acid + 0.0005 nervonic acid + 0.0005 nonadecylic acid + 0.1143 oleate + 0.0178 omega-3-arachidonic acid + 0.2781 palmitate + 0.0105 palmitolate + 0.0005 pentadecylic acid + 0.0005 physeteric acid + 0.1271 stearate + 0.0026 stearidonic acid + 0.0005 tricosanoic acid + 0.0005 tridecylic acid + 0.0005 ximenic acid  (cytosol)
   Evidence: PMID 16137923

9. MAR00692
   fatty acid-LD-SM pool (liver tissue) <-> 0.002 (10Z)-heptadecenoic acid + 0.002 (11Z,14Z)-eicosadienoic acid + 0.002 (11Z,14Z,17Z)-eicosatrienoic acid + 0.002 (13Z)-eicosenoic acid + 0.002 (13Z)-octadecenoic acid + 0.002 (13Z,16Z)-docosadienoic acid + 0.002 (4Z,7Z,10Z,13Z,16Z)-DPA + 0.002 (6Z,9Z)-octadecadienoic acid + 0.002 (6Z,9Z,12Z,15Z,18Z)-TPA + 0.002 (6Z,9Z,12Z,15Z,18Z,21Z)-THA + 0.002 (7Z)-octadecenoic acid + 0.002 (7Z)-tetradecenoic acid + 0.002 (9E)-tetradecenoic acid + 0.002 (9Z,12Z,15Z,18Z)-TTA + 0.002 (9Z,12Z,15Z,18Z,21Z)-TPA + 0.002 10,13,16,19-docosatetraenoic acid + 0.002 10,13,16-docosatriynoic acid + 0.002 12,15,18,21-tetracosatetraenoic acid + 0.002 13,16,19-docosatrienoic acid + 0.002 7-palmitoleic acid + 0.002 8,11-eicosadienoic acid + 0.002 9-eicosenoic acid + 0.002 9-heptadecylenic acid + 0.002 adrenic acid + 0.0136 arachidonate + 0.002 behenic acid + 0.002 cerotic acid + 0.002 cis-cetoleic acid + 0.002 cis-erucic acid + 0.002 cis-gondoic acid + 0.0453 cis-vaccenic acid + 0.003 DHA + 0.002 dihomo-gamma-linolenate + 0.002 DPA + 0.002 eicosanoate + 0.002 elaidate + 0.0068 EPA + 0.002 gamma-linolenate + 0.002 heneicosanoic acid + 0.002 lauric acid + 0.002 lignocerate + 0.025 linoleate + 0.0075 linolenate + 0.002 margaric acid + 0.002 mead acid + 0.011 myristic acid + 0.002 nervonic acid + 0.002 nonadecylic acid + 0.061 oleate + 0.002 omega-3-arachidonic acid + 0.557 palmitate + 0.0358 palmitolate + 0.002 pentadecylic acid + 0.002 physeteric acid + 0.138 stearate + 0.002 stearidonic acid + 0.002 tricosanoic acid + 0.002 tridecylic acid + 0.002 ximenic acid  (cytosol)
   Evidence: PMID 16137923

10. Fatty acid pool formation and breakdown (MAR10033)
   fatty acid pool <-> 0.0004 (10Z)-heptadecenoic acid + 0.0004 (11Z,14Z)-eicosadienoic acid + 0.0004 (11Z,14Z,17Z)-eicosatrienoic acid + 0.0004 (13Z)-eicosenoic acid + 0.0004 (13Z)-octadecenoic acid + 0.0004 (13Z,16Z)-docosadienoic acid + 0.0038 (4Z,7Z,10Z,13Z,16Z)-DPA + 0.0004 (6Z,9Z)-octadecadienoic acid + 0.0004 (6Z,9Z,12Z,15Z,18Z)-TPA + 0.0004 (6Z,9Z,12Z,15Z,18Z,21Z)-THA + 0.0004 (7Z)-octadecenoic acid + 0.0004 (7Z)-tetradecenoic acid + 0.0004 (9E)-tetradecenoic acid + 0.0004 (9Z,12Z,15Z,18Z)-TTA + 0.0004 (9Z,12Z,15Z,18Z,21Z)-TPA + 0.0004 10,13,16,19-docosatetraenoic acid + 0.0004 10,13,16-docosatriynoic acid + 0.0004 12,15,18,21-tetracosatetraenoic acid + 0.0004 13,16,19-docosatrienoic acid + 0.0004 7-palmitoleic acid + 0.0004 8,11-eicosadienoic acid + 0.0004 9-eicosenoic acid + 0.0004 9-heptadecylenic acid + 0.0014 adrenic acid + 0.1083 arachidonate + 0.0004 behenic acid + 0.0004 cerotic acid + 0.0004 cis-cetoleic acid + 0.0004 cis-erucic acid + 0.0004 cis-gondoic acid + 0.025 cis-vaccenic acid + 0.0278 DHA + 0.0215 dihomo-gamma-linolenate + 0.0059 DPA + 0.0004 eicosanoate + 0.0004 elaidate + 0.0116 EPA + 0.0029 gamma-linolenate + 0.0004 heneicosanoic acid + 0.0004 lauric acid + 0.0004 lignocerate + 0.1915 linoleate + 0.0084 linolenate + 0.0004 margaric acid + 0.0004 mead acid + 0.0133 myristic acid + 0.0004 nervonic acid + 0.0004 nonadecylic acid + 0.1545 oleate + 0.0115 omega-3-arachidonic acid + 0.222 palmitate + 0.0219 palmitolate + 0.0004 pentadecylic acid + 0.0004 physeteric acid + 0.1498 stearate + 0.0025 stearidonic acid + 0.0004 tricosanoic acid + 0.0004 tridecylic acid + 0.0004 ximenic acid  (cytosol)

11. MAR00686
   fatty acid-LD-TG2 pool (liver tissue) -> 0.0001 (10Z)-heptadecenoic acid + 0.0001 (11Z,14Z)-eicosadienoic acid + 0.0001 (11Z,14Z,17Z)-eicosatrienoic acid + 0.0001 (13Z)-eicosenoic acid + 0.0001 (13Z)-octadecenoic acid + 0.0001 (13Z,16Z)-docosadienoic acid + 0.0016 (4Z,7Z,10Z,13Z,16Z)-DPA + 0.0001 (6Z,9Z)-octadecadienoic acid + 0.0001 (6Z,9Z,12Z,15Z,18Z)-TPA + 0.0001 (6Z,9Z,12Z,15Z,18Z,21Z)-THA + 0.0001 (7Z)-octadecenoic acid + 0.0001 (7Z)-tetradecenoic acid + 0.0001 (9E)-tetradecenoic acid + 0.0001 (9Z,12Z,15Z,18Z)-TTA + 0.0001 (9Z,12Z,15Z,18Z,21Z)-TPA + 0.0001 10,13,16,19-docosatetraenoic acid + 0.0001 10,13,16-docosatriynoic acid + 0.0001 12,15,18,21-tetracosatetraenoic acid + 0.0001 13,16,19-docosatrienoic acid + 0.0001 7-palmitoleic acid + 0.0001 8,11-eicosadienoic acid + 0.0001 9-eicosenoic acid + 0.0001 9-heptadecylenic acid + 0.0032 adrenic acid + 0.0521 arachidonate + 0.0001 behenic acid + 0.0001 cerotic acid + 0.0001 cis-cetoleic acid + 0.0001 cis-erucic acid + 0.0001 cis-gondoic acid + 0.0217 cis-vaccenic acid + 0.0081 DHA + 0.0023 dihomo-gamma-linolenate + 0.0018 DPA + 0.0001 eicosanoate + 0.0001 elaidate + 0.0003 EPA + 0.003 gamma-linolenate + 0.0001 heneicosanoic acid + 0.0001 lauric acid + 0.0001 lignocerate + 0.281 linoleate + 0.0119 linolenate + 0.0001 margaric acid + 0.0001 mead acid + 0.0024 myristic acid + 0.0001 nervonic acid + 0.0001 nonadecylic acid + 0.4226 oleate + 0.0001 omega-3-arachidonic acid + 0.12 palmitate + 0.0229 palmitolate + 0.0001 pentadecylic acid + 0.0001 physeteric acid + 0.0384 stearate + 0.0025 stearidonic acid + 0.0001 tricosanoic acid + 0.0001 tridecylic acid + 0.0001 ximenic acid  (cytosol)
   Evidence: PMID 16137923

12. MAR00687
   fatty acid-LD-TG3 pool (liver tissue) -> 0.0001 (10Z)-heptadecenoic acid + 0.0001 (11Z,14Z)-eicosadienoic acid + 0.0001 (11Z,14Z,17Z)-eicosatrienoic acid + 0.0001 (13Z)-eicosenoic acid + 0.0001 (13Z)-octadecenoic acid + 0.0001 (13Z,16Z)-docosadienoic acid + 0.0011 (4Z,7Z,10Z,13Z,16Z)-DPA + 0.0001 (6Z,9Z)-octadecadienoic acid + 0.0001 (6Z,9Z,12Z,15Z,18Z)-TPA + 0.0001 (6Z,9Z,12Z,15Z,18Z,21Z)-THA + 0.0001 (7Z)-octadecenoic acid + 0.0001 (7Z)-tetradecenoic acid + 0.0001 (9E)-tetradecenoic acid + 0.0001 (9Z,12Z,15Z,18Z)-TTA + 0.0001 (9Z,12Z,15Z,18Z,21Z)-TPA + 0.0001 10,13,16,19-docosatetraenoic acid + 0.0001 10,13,16-docosatriynoic acid + 0.0001 12,15,18,21-tetracosatetraenoic acid + 0.0001 13,16,19-docosatrienoic acid + 0.0001 7-palmitoleic acid + 0.0001 8,11-eicosadienoic acid + 0.0001 9-eicosenoic acid + 0.0001 9-heptadecylenic acid + 0.0022 adrenic acid + 0.0264 arachidonate + 0.0001 behenic acid + 0.0001 cerotic acid + 0.0001 cis-cetoleic acid + 0.0001 cis-erucic acid + 0.0001 cis-gondoic acid + 0.0194 cis-vaccenic acid + 0.0221 DHA + 0.0141 dihomo-gamma-linolenate + 0.0038 DPA + 0.0001 eicosanoate + 0.0001 elaidate + 0.0035 EPA + 0.0081 gamma-linolenate + 0.0001 heneicosanoic acid + 0.0001 lauric acid + 0.0001 lignocerate + 0.278 linoleate + 0.0023 linolenate + 0.0001 margaric acid + 0.0001 mead acid + 0.003 myristic acid + 0.0001 nervonic acid + 0.0001 nonadecylic acid + 0.4519 oleate + 0.0001 omega-3-arachidonic acid + 0.0849 palmitate + 0.014 palmitolate + 0.0001 pentadecylic acid + 0.0001 physeteric acid + 0.0584 stearate + 0.0026 stearidonic acid + 0.0001 tricosanoic acid + 0.0001 tridecylic acid + 0.0001 ximenic acid  (cytosol)
   Evidence: PMID 16137923

13. MAR00689
   fatty acid-LD-PE pool (liver tissue) -> 0.0005 (10Z)-heptadecenoic acid + 0.0005 (11Z,14Z)-eicosadienoic acid + 0.0005 (11Z,14Z,17Z)-eicosatrienoic acid + 0.0005 (13Z)-eicosenoic acid + 0.0005 (13Z)-octadecenoic acid + 0.0005 (13Z,16Z)-docosadienoic acid + 0.0052 (4Z,7Z,10Z,13Z,16Z)-DPA + 0.0005 (6Z,9Z)-octadecadienoic acid + 0.0005 (6Z,9Z,12Z,15Z,18Z)-TPA + 0.0005 (6Z,9Z,12Z,15Z,18Z,21Z)-THA + 0.0005 (7Z)-octadecenoic acid + 0.0005 (7Z)-tetradecenoic acid + 0.0005 (9E)-tetradecenoic acid + 0.0005 (9Z,12Z,15Z,18Z)-TTA + 0.0005 (9Z,12Z,15Z,18Z,21Z)-TPA + 0.0005 10,13,16,19-docosatetraenoic acid + 0.0005 10,13,16-docosatriynoic acid + 0.0005 12,15,18,21-tetracosatetraenoic acid + 0.0005 13,16,19-docosatrienoic acid + 0.0005 7-palmitoleic acid + 0.0005 8,11-eicosadienoic acid + 0.0005 9-eicosenoic acid + 0.0005 9-heptadecylenic acid + 0.0007 adrenic acid + 0.2125 arachidonate + 0.0005 behenic acid + 0.0005 cerotic acid + 0.0005 cis-cetoleic acid + 0.0005 cis-erucic acid + 0.0005 cis-gondoic acid + 0.0285 cis-vaccenic acid + 0.0459 DHA + 0.0411 dihomo-gamma-linolenate + 0.0067 DPA + 0.0005 eicosanoate + 0.0005 elaidate + 0.0221 EPA + 0.0011 gamma-linolenate + 0.0005 heneicosanoic acid + 0.0005 lauric acid + 0.0005 lignocerate + 0.1312 linoleate + 0.0166 linolenate + 0.0005 margaric acid + 0.0005 mead acid + 0.0319 myristic acid + 0.0005 nervonic acid + 0.0005 nonadecylic acid + 0.0619 oleate + 0.0163 omega-3-arachidonic acid + 0.1243 palmitate + 0.0327 palmitolate + 0.0005 pentadecylic acid + 0.0005 physeteric acid + 0.1983 stearate + 0.0025 stearidonic acid + 0.0005 tricosanoic acid + 0.0005 tridecylic acid + 0.0005 ximenic acid  (cytosol)
   Evidence: PMID 16137923

14. MAR00690
   fatty acid-LD-PS pool (liver tissue) -> 0.0005 (10Z)-heptadecenoic acid + 0.0005 (11Z,14Z)-eicosadienoic acid + 0.0005 (11Z,14Z,17Z)-eicosatrienoic acid + 0.0005 (13Z)-eicosenoic acid + 0.0005 (13Z)-octadecenoic acid + 0.0005 (13Z,16Z)-docosadienoic acid + 0.0055 (4Z,7Z,10Z,13Z,16Z)-DPA + 0.0005 (6Z,9Z)-octadecadienoic acid + 0.0005 (6Z,9Z,12Z,15Z,18Z)-TPA + 0.0005 (6Z,9Z,12Z,15Z,18Z,21Z)-THA + 0.0005 (7Z)-octadecenoic acid + 0.0005 (7Z)-tetradecenoic acid + 0.0005 (9E)-tetradecenoic acid + 0.0005 (9Z,12Z,15Z,18Z)-TTA + 0.0005 (9Z,12Z,15Z,18Z,21Z)-TPA + 0.0005 10,13,16,19-docosatetraenoic acid + 0.0005 10,13,16-docosatriynoic acid + 0.0005 12,15,18,21-tetracosatetraenoic acid + 0.0005 13,16,19-docosatrienoic acid + 0.0005 7-palmitoleic acid + 0.0005 8,11-eicosadienoic acid + 0.0005 9-eicosenoic acid + 0.0005 9-heptadecylenic acid + 0.0043 adrenic acid + 0.2005 arachidonate + 0.0005 behenic acid + 0.0005 cerotic acid + 0.0005 cis-cetoleic acid + 0.0005 cis-erucic acid + 0.0005 cis-gondoic acid + 0.0131 cis-vaccenic acid + 0.0931 DHA + 0.0089 dihomo-gamma-linolenate + 0.0329 DPA + 0.0005 eicosanoate + 0.0005 elaidate + 0.0286 EPA + 0.0011 gamma-linolenate + 0.0005 heneicosanoic acid + 0.0005 lauric acid + 0.0005 lignocerate + 0.0177 linoleate + 0.0035 linolenate + 0.0005 margaric acid + 0.0005 mead acid + 0.0055 myristic acid + 0.0005 nervonic acid + 0.0005 nonadecylic acid + 0.0323 oleate + 0.0174 omega-3-arachidonic acid + 0.0337 palmitate + 0.0058 palmitolate + 0.0005 pentadecylic acid + 0.0005 physeteric acid + 0.4731 stearate + 0.0025 stearidonic acid + 0.0005 tricosanoic acid + 0.0005 tridecylic acid + 0.0005 ximenic acid  (cytosol)
   Evidence: PMID 16137923

15. MAR00691
   fatty acid-LD-PI pool (liver tissue) -> 0.0005 (10Z)-heptadecenoic acid + 0.0005 (11Z,14Z)-eicosadienoic acid + 0.0005 (11Z,14Z,17Z)-eicosatrienoic acid + 0.0005 (13Z)-eicosenoic acid + 0.0005 (13Z)-octadecenoic acid + 0.0005 (13Z,16Z)-docosadienoic acid + 0.0124 (4Z,7Z,10Z,13Z,16Z)-DPA + 0.0005 (6Z,9Z)-octadecadienoic acid + 0.0005 (6Z,9Z,12Z,15Z,18Z)-TPA + 0.0005 (6Z,9Z,12Z,15Z,18Z,21Z)-THA + 0.0005 (7Z)-octadecenoic acid + 0.0005 (7Z)-tetradecenoic acid + 0.0005 (9E)-tetradecenoic acid + 0.0005 (9Z,12Z,15Z,18Z)-TTA + 0.0005 (9Z,12Z,15Z,18Z,21Z)-TPA + 0.0005 10,13,16,19-docosatetraenoic acid + 0.0005 10,13,16-docosatriynoic acid + 0.0005 12,15,18,21-tetracosatetraenoic acid + 0.0005 13,16,19-docosatrienoic acid + 0.0005 7-palmitoleic acid + 0.0005 8,11-eicosadienoic acid + 0.0005 9-eicosenoic acid + 0.0005 9-heptadecylenic acid + 0.0031 adrenic acid + 0.2118 arachidonate + 0.0005 behenic acid + 0.0005 cerotic acid + 0.0005 cis-cetoleic acid + 0.0005 cis-erucic acid + 0.0005 cis-gondoic acid + 0.0266 cis-vaccenic acid + 0.0269 DHA + 0.0228 dihomo-gamma-linolenate + 0.0101 DPA + 0.0005 eicosanoate + 0.0005 elaidate + 0.0043 EPA + 0.0012 gamma-linolenate + 0.0005 heneicosanoic acid + 0.0005 lauric acid + 0.0005 lignocerate + 0.0678 linoleate + 0.0019 linolenate + 0.0005 margaric acid + 0.0005 mead acid + 0.0056 myristic acid + 0.0005 nervonic acid + 0.0005 nonadecylic acid + 0.136 oleate + 0.0179 omega-3-arachidonic acid + 0.0678 palmitate + 0.0053 palmitolate + 0.0005 pentadecylic acid + 0.0005 physeteric acid + 0.3553 stearate + 0.0027 stearidonic acid + 0.0005 tricosanoic acid + 0.0005 tridecylic acid + 0.0005 ximenic acid  (cytosol)
   Evidence: PMID 16137923

16. MAR01185
   4(R)-hydroxy-dodec-(6Z)-enoate + CoA -> (2E)-dodecenoyl-CoA + H+ + O2  (mitochondria)

17. MAR01227
   4(S)-hydroxy-dodec-(6Z)-enoate + CoA -> (2E)-dodecenoyl-CoA + H+ + O2  (mitochondria)

18. MAR05233
   HDL remnant -> 2 apoA1 + 30 H+ + 90 PC-LD pool + 25 PE-LD pool + 30 PS-LD pool + 75 SM pool  (lysosome)

19. MAR05234
   2 apoA1 + 20 cholesterol + 160 cholesterol-ester pool + 30 H+ + 90 PC-LD pool + 25 PE-LD pool + 30 PS-LD pool + 75 SM pool -> HDL  (endoplasmic reticulum)

20. MAR05238
   LDL remnant -> 25 2-lysolecithin pool + apoB100 + 110 CDP-diacylglycerol-LD-PI pool + 220 H+ + 425 PC-LD pool + 30 PE-LD pool + 160 SM pool  (lysosome)

21. MAR05239
   25 2-lysolecithin pool + apoB100 + 110 CDP-diacylglycerol-LD-PI pool + 680 cholesterol + 1515 cholesterol-ester pool + 220 H+ + 425 PC-LD pool + 30 PE-LD pool + 160 SM pool -> LDL  (endoplasmic reticulum)

22. MAR05243
   VLDL remnant -> 165 2-lysolecithin pool + apoB100 + 7 apoE + 500 cholesterol + 1645 cholesterol-ester pool + H+ + 2165 PC-LD pool + 185 PE-LD pool + PI pool + 755 SM pool  (lysosome)

23. cholesterol-ester pool formation and breakdown (MAR10037)
   cholesterol-ester pool <-> 0.0004 cholesterol-ester-10,13,16,19-docosa + 0.0004 cholesterol-ester-10,13,16-docosa + 0.0004 cholesterol-ester-10-hepta + 0.0004 cholesterol-ester-11,14,17-eico + 0.0004 cholesterol-ester-11,14-eicosa + 0.0004 cholesterol-ester-11-docose + 0.0004 cholesterol-ester-11-eico + 0.0004 cholesterol-ester-12,15,18,21-tetracosa + 0.0004 cholesterol-ester-13,16,19-doco + 0.0004 cholesterol-ester-13,16-docosa + 0.0004 cholesterol-ester-13-docose + 0.0004 cholesterol-ester-13-eicose + 0.0004 cholesterol-ester-13-octade + 0.0004 cholesterol-ester-15-tetra + 0.0278 cholesterol-ester-4,7,10,13,16,19-doco + 0.0038 cholesterol-ester-4,7,10,13,16-docosa + 0.0116 cholesterol-ester-5,8,11,14,17-eico + 0.0004 cholesterol-ester-5,8,11-eico + 0.0004 cholesterol-ester-5-tetra + 0.0004 cholesterol-ester-6,9,12,15,18,21-tetra + 0.0004 cholesterol-ester-6,9,12,15,18-tetraco + 0.0025 cholesterol-ester-6,9,12,15-octa + 0.0004 cholesterol-ester-6,9-octa + 0.0059 cholesterol-ester-7,10,13,16,19-docosa + 0.0014 cholesterol-ester-7,10,13,16-docosa + 0.0004 cholesterol-ester-7-hexa + 0.0004 cholesterol-ester-7-octade + 0.0004 cholesterol-ester-7-tetrade + 0.0115 cholesterol-ester-8,11,14,17-eico + 0.0004 cholesterol-ester-8,11-eico + 0.0004 cholesterol-ester-9,12,15,18,21-tetra + 0.0004 cholesterol-ester-9,12,15,18-tetraco + 0.0004 cholesterol-ester-9-eicose + 0.0004 cholesterol-ester-9-heptade + 0.0004 cholesterol-ester-9-octa + 0.0004 cholesterol-ester-9-tetrade + 0.1083 cholesterol-ester-arach + 0.025 cholesterol-ester-cis-vac + 0.0215 cholesterol-ester-dihomo-gamma + 0.0004 cholesterol-ester-docosa + 0.0004 cholesterol-ester-eico + 0.0029 cholesterol-ester-gamma-lin + 0.0004 cholesterol-ester-heneico + 0.0004 cholesterol-ester-hepta + 0.0004 cholesterol-ester-hexacosa + 0.0004 cholesterol-ester-hexecose + 0.0004 cholesterol-ester-laur + 0.1915 cholesterol-ester-lin + 0.0084 cholesterol-ester-linolen + 0.0133 cholesterol-ester-myrist + 0.0004 cholesterol-ester-nanode + 0.1545 cholesterol-ester-ol + 0.222 cholesterol-ester-palm + 0.0219 cholesterol-ester-palmn + 0.0004 cholesterol-ester-penta + 0.1498 cholesterol-ester-stea + 0.0004 cholesterol-ester-tetraco + 0.0004 cholesterol-ester-trico + 0.0004 cholesterol-ester-tridec  (lysosome)

24. MAR05244
   165 2-lysolecithin pool + apoB100 + 7 apoE + 500 cholesterol + 1645 cholesterol-ester pool + H+ + 2165 PC-LD pool + 185 PE-LD pool + PI pool + 755 SM pool + 10385 TAG-VLDL pool -> VLDL  (endoplasmic reticulum)

25. MAR05247
   chylomicron remnant -> 2-lysolecithin pool + apoB48 + apoE + 2 cholesterol + 3 cholesterol-ester pool + 2 H+ + PC-LD pool + PE-LD pool + PI pool + PS-LD pool + SM pool + 90 TAG-chylomicron pool  (lysosome)

26. MAR05257
   fatty acid-LD-PC pool (liver tissue) -> 0.0005 (10Z)-heptadecenoic acid + 0.0005 (11Z,14Z)-eicosadienoic acid + 0.0005 (11Z,14Z,17Z)-eicosatrienoic acid + 0.0005 (13Z)-eicosenoic acid + 0.0005 (13Z)-octadecenoic acid + 0.0005 (13Z,16Z)-docosadienoic acid + 0.0039 (4Z,7Z,10Z,13Z,16Z)-DPA + 0.0005 (6Z,9Z)-octadecadienoic acid + 0.0005 (6Z,9Z,12Z,15Z,18Z)-TPA + 0.0005 (6Z,9Z,12Z,15Z,18Z,21Z)-THA + 0.0005 (7Z)-octadecenoic acid + 0.0005 (7Z)-tetradecenoic acid + 0.0005 (9E)-tetradecenoic acid + 0.0005 (9Z,12Z,15Z,18Z)-TTA + 0.0005 (9Z,12Z,15Z,18Z,21Z)-TPA + 0.0005 10,13,16,19-docosatetraenoic acid + 0.0005 10,13,16-docosatriynoic acid + 0.0005 12,15,18,21-tetracosatetraenoic acid + 0.0005 13,16,19-docosatrienoic acid + 0.0005 7-palmitoleic acid + 0.0005 8,11-eicosadienoic acid + 0.0005 9-eicosenoic acid + 0.0005 9-heptadecylenic acid + 0.0011 adrenic acid + 0.0709 arachidonate + 0.0005 behenic acid + 0.0005 cerotic acid + 0.0005 cis-cetoleic acid + 0.0005 cis-erucic acid + 0.0005 cis-gondoic acid + 0.0271 cis-vaccenic acid + 0.0252 DHA + 0.0228 dihomo-gamma-linolenate + 0.0056 DPA + 0.0005 eicosanoate + 0.0005 elaidate + 0.0109 EPA + 0.0036 gamma-linolenate + 0.0005 heneicosanoic acid + 0.0005 lauric acid + 0.0005 lignocerate + 0.2479 linoleate + 0.0047 linolenate + 0.0005 margaric acid + 0.0005 mead acid + 0.0054 myristic acid + 0.0005 nervonic acid + 0.0005 nonadecylic acid + 0.1143 oleate + 0.0178 omega-3-arachidonic acid + 0.2781 palmitate + 0.0105 palmitolate + 0.0005 pentadecylic acid + 0.0005 physeteric acid + 0.1271 stearate + 0.0026 stearidonic acid + 0.0005 tricosanoic acid + 0.0005 tridecylic acid + 0.0005 ximenic acid  (endoplasmic reticulum)
   Evidence: PMID 16137923

27. Fatty acid pool formation and breakdown (MAR10034)
   fatty acid pool <-> 0.0004 (10Z)-heptadecenoic acid + 0.0004 (11Z,14Z)-eicosadienoic acid + 0.0004 (11Z,14Z,17Z)-eicosatrienoic acid + 0.0004 (13Z)-eicosenoic acid + 0.0004 (13Z)-octadecenoic acid + 0.0004 (13Z,16Z)-docosadienoic acid + 0.0038 (4Z,7Z,10Z,13Z,16Z)-DPA + 0.0004 (6Z,9Z)-octadecadienoic acid + 0.0004 (6Z,9Z,12Z,15Z,18Z)-TPA + 0.0004 (6Z,9Z,12Z,15Z,18Z,21Z)-THA + 0.0004 (7Z)-octadecenoic acid + 0.0004 (7Z)-tetradecenoic acid + 0.0004 (9E)-tetradecenoic acid + 0.0004 (9Z,12Z,15Z,18Z)-TTA + 0.0004 (9Z,12Z,15Z,18Z,21Z)-TPA + 0.0004 10,13,16,19-docosatetraenoic acid + 0.0004 10,13,16-docosatriynoic acid + 0.0004 12,15,18,21-tetracosatetraenoic acid + 0.0004 13,16,19-docosatrienoic acid + 0.0004 7-palmitoleic acid + 0.0004 8,11-eicosadienoic acid + 0.0004 9-eicosenoic acid + 0.0004 9-heptadecylenic acid + 0.0014 adrenic acid + 0.1083 arachidonate + 0.0004 behenic acid + 0.0004 cerotic acid + 0.0004 cis-cetoleic acid + 0.0004 cis-erucic acid + 0.0004 cis-gondoic acid + 0.025 cis-vaccenic acid + 0.0278 DHA + 0.0215 dihomo-gamma-linolenate + 0.0059 DPA + 0.0004 eicosanoate + 0.0004 elaidate + 0.0116 EPA + 0.0029 gamma-linolenate + 0.0004 heneicosanoic acid + 0.0004 lauric acid + 0.0004 lignocerate + 0.1915 linoleate + 0.0084 linolenate + 0.0004 margaric acid + 0.0004 mead acid + 0.0133 myristic acid + 0.0004 nervonic acid + 0.0004 nonadecylic acid + 0.1545 oleate + 0.0115 omega-3-arachidonic acid + 0.222 palmitate + 0.0219 palmitolate + 0.0004 pentadecylic acid + 0.0004 physeteric acid + 0.1498 stearate + 0.0025 stearidonic acid + 0.0004 tricosanoic acid + 0.0004 tridecylic acid + 0.0004 ximenic acid  (endoplasmic reticulum)

28. MAR09022
   TAG-extraction -> 0.5 TAG-chylomicron pool + 0.5 TAG-VLDL pool  (extracellular)

29. MAR00031
   0.19 1,2-diacylglycerol-LD-TAG pool + 0.0014 1-acyl-PE pool + 0.0024 1-radyl-2-acyl-sn-glycero-3-phosphocholine + 0.0006 2-lysolecithin pool + 0.005 cholesterol + 0.34 cholesterol-ester pool + 0.0008 O-1-alk-1-enyl-2-acyl-sn-glycero-3-phosphoethanolamine + 0.0092 PC-LD pool + 0.0034 PE-LD pool + 0.0016 PI pool + 0.0002 PS-LD pool + 0.0004 SM pool + 0.44 TAG-LD pool + 0.005 fatty acid pool -> lipid droplet  (cytosol)
   Genes: PLIN3 or FITM1 or PLIN2 or PLIN1 or PLIN4 or BSCL2 or FITM2

30. 1-acylglycerol-3-phosphate pool formation and breakdown (MAR10035)
   1-acylglycerol-3P pool <-> 0.0004 1-acylglycerol-3P-10,13,16,19-doco + 0.0004 1-acylglycerol-3P-10,13,16-docosa + 0.0004 1-acylglycerol-3P-10-heptade + 0.0004 1-acylglycerol-3P-11,14,17-eico + 0.0004 1-acylglycerol-3P-11,14-eicosa + 0.0004 1-acylglycerol-3P-11-docose + 0.0004 1-acylglycerol-3P-11-eico + 0.0004 1-acylglycerol-3P-12,15,18,21-tetra + 0.0004 1-acylglycerol-3P-13,16,19-doco + 0.0004 1-acylglycerol-3P-13,16-docosa + 0.0004 1-acylglycerol-3P-13-docose + 0.0004 1-acylglycerol-3P-13-eicose + 0.0004 1-acylglycerol-3P-13-octade + 0.0004 1-acylglycerol-3P-15-tetra + 0.0278 1-acylglycerol-3P-4,7,10,13,16,19-doco + 0.0038 1-acylglycerol-3P-4,7,10,13,16-docosa + 0.0116 1-acylglycerol-3P-5,8,11,14,17-eico + 0.0004 1-acylglycerol-3P-5,8,11-eico + 0.0004 1-acylglycerol-3P-5-tetrade + 0.0004 1-acylglycerol-3P-6,9,12,15,18,21-tetra + 0.0004 1-acylglycerol-3P-6,9,12,15,18-tetraco + 0.0025 1-acylglycerol-3P-6,9,12,15-octa + 0.0004 1-acylglycerol-3P-6,9-octa + 0.0059 1-acylglycerol-3P-7,10,13,16,19-docosa + 0.0014 1-acylglycerol-3P-7,10,13,16-docosa + 0.0004 1-acylglycerol-3P-7-hexade + 0.0004 1-acylglycerol-3P-7-octade + 0.0004 1-acylglycerol-3P-7-tetrade + 0.0115 1-acylglycerol-3P-8,11,14,17-eico + 0.0004 1-acylglycerol-3P-8,11-eico + 0.0004 1-acylglycerol-3P-9,12,15,18,21-tetra + 0.0004 1-acylglycerol-3P-9,12,15,18-tetraco + 0.0004 1-acylglycerol-3P-9-eicose + 0.0004 1-acylglycerol-3P-9-heptade + 0.0004 1-acylglycerol-3P-9-octade + 0.0004 1-acylglycerol-3P-9-tetrade + 0.1083 1-acylglycerol-3P-arach + 0.025 1-acylglycerol-3P-cis-vac + 0.0215 1-acylglycerol-3P-dihomo-gamma + 0.0004 1-acylglycerol-3P-docosa + 0.0004 1-acylglycerol-3P-eico + 0.0029 1-acylglycerol-3P-gamma-lin + 0.0004 1-acylglycerol-3P-heneico + 0.0004 1-acylglycerol-3P-heptade + 0.0004 1-acylglycerol-3P-hexacosa + 0.0004 1-acylglycerol-3P-hexecose + 0.0004 1-acylglycerol-3P-laur + 0.1915 1-acylglycerol-3P-lin + 0.0084 1-acylglycerol-3P-linolen + 0.0133 1-acylglycerol-3P-myrist + 0.0004 1-acylglycerol-3P-nanode + 0.1545 1-acylglycerol-3P-ol + 0.222 1-acylglycerol-3P-palm + 0.0219 1-acylglycerol-3P-palmn + 0.0004 1-acylglycerol-3P-pentade + 0.1498 1-acylglycerol-3P-stea + 0.0004 1-acylglycerol-3P-tetraco + 0.0004 1-acylglycerol-3P-trico + 0.0004 1-acylglycerol-3P-tridec  (cytosol)

31. MAR00555
   0.0001 1-acylglycerol-3P-10,13,16,19-doco + 0.0001 1-acylglycerol-3P-10,13,16-docosa + 0.0001 1-acylglycerol-3P-10-heptade + 0.0001 1-acylglycerol-3P-11,14,17-eico + 0.0001 1-acylglycerol-3P-11,14-eicosa + 0.0001 1-acylglycerol-3P-11-docose + 0.0001 1-acylglycerol-3P-11-eico + 0.0001 1-acylglycerol-3P-12,15,18,21-tetra + 0.0001 1-acylglycerol-3P-13,16,19-doco + 0.0001 1-acylglycerol-3P-13,16-docosa + 0.0001 1-acylglycerol-3P-13-docose + 0.0001 1-acylglycerol-3P-13-eicose + 0.0001 1-acylglycerol-3P-13-octade + 0.0001 1-acylglycerol-3P-15-tetra + 0.0005 1-acylglycerol-3P-4,7,10,13,16,19-doco + 0.0001 1-acylglycerol-3P-4,7,10,13,16-docosa + 0.0013 1-acylglycerol-3P-5,8,11,14,17-eico + 0.0001 1-acylglycerol-3P-5,8,11-eico + 0.0001 1-acylglycerol-3P-5-tetrade + 0.0001 1-acylglycerol-3P-6,9,12,15,18,21-tetra + 0.0001 1-acylglycerol-3P-6,9,12,15,18-tetraco + 0.0028 1-acylglycerol-3P-6,9,12,15-octa + 0.0001 1-acylglycerol-3P-6,9-octa + 0.0017 1-acylglycerol-3P-7,10,13,16,19-docosa + 0.0001 1-acylglycerol-3P-7,10,13,16-docosa + 0.0286 1-acylglycerol-3P-7-hexade + 0.0001 1-acylglycerol-3P-7-octade + 0.0001 1-acylglycerol-3P-7-tetrade + 0.0001 1-acylglycerol-3P-8,11,14,17-eico + 0.0001 1-acylglycerol-3P-8,11-eico + 0.0001 1-acylglycerol-3P-9,12,15,18,21-tetra + 0.0001 1-acylglycerol-3P-9,12,15,18-tetraco + 0.0001 1-acylglycerol-3P-9-eicose + 0.0001 1-acylglycerol-3P-9-heptade + 0.0001 1-acylglycerol-3P-9-octade + 0.0001 1-acylglycerol-3P-9-tetrade + 0.0024 1-acylglycerol-3P-arach + 0.0208 1-acylglycerol-3P-cis-vac + 0.0013 1-acylglycerol-3P-dihomo-gamma + 0.0001 1-acylglycerol-3P-docosa + 0.0001 1-acylglycerol-3P-eico + 0.0048 1-acylglycerol-3P-gamma-lin + 0.0001 1-acylglycerol-3P-heneico + 0.0001 1-acylglycerol-3P-heptade + 0.0001 1-acylglycerol-3P-hexacosa + 0.0001 1-acylglycerol-3P-hexecose + 0.0001 1-acylglycerol-3P-laur + 0.0741 1-acylglycerol-3P-lin + 0.0037 1-acylglycerol-3P-linolen + 0.0096 1-acylglycerol-3P-myrist + 0.0001 1-acylglycerol-3P-nanode + 0.122 1-acylglycerol-3P-ol + 0.64 1-acylglycerol-3P-palm + 0.0001 1-acylglycerol-3P-palmn + 0.0001 1-acylglycerol-3P-pentade + 0.082 1-acylglycerol-3P-stea + 0.0001 1-acylglycerol-3P-tetraco + 0.0001 1-acylglycerol-3P-trico + 0.0001 1-acylglycerol-3P-tridec -> 1-acylglycerol-3P-LD-TG1 pool (liver tissue)  (cytosol)
   Evidence: PMID 16137923

32. MAR00556
   0.0005 1-acylglycerol-3P-10,13,16,19-doco + 0.0005 1-acylglycerol-3P-10,13,16-docosa + 0.0005 1-acylglycerol-3P-10-heptade + 0.0005 1-acylglycerol-3P-11,14,17-eico + 0.0005 1-acylglycerol-3P-11,14-eicosa + 0.0005 1-acylglycerol-3P-11-docose + 0.0005 1-acylglycerol-3P-11-eico + 0.0005 1-acylglycerol-3P-12,15,18,21-tetra + 0.0005 1-acylglycerol-3P-13,16,19-doco + 0.0005 1-acylglycerol-3P-13,16-docosa + 0.0005 1-acylglycerol-3P-13-docose + 0.0005 1-acylglycerol-3P-13-eicose + 0.0005 1-acylglycerol-3P-13-octade + 0.0005 1-acylglycerol-3P-15-tetra + 0.0252 1-acylglycerol-3P-4,7,10,13,16,19-doco + 0.0039 1-acylglycerol-3P-4,7,10,13,16-docosa + 0.0109 1-acylglycerol-3P-5,8,11,14,17-eico + 0.0005 1-acylglycerol-3P-5,8,11-eico + 0.0005 1-acylglycerol-3P-5-tetrade + 0.0005 1-acylglycerol-3P-6,9,12,15,18,21-tetra + 0.0005 1-acylglycerol-3P-6,9,12,15,18-tetraco + 0.0026 1-acylglycerol-3P-6,9,12,15-octa + 0.0005 1-acylglycerol-3P-6,9-octa + 0.0056 1-acylglycerol-3P-7,10,13,16,19-docosa + 0.0011 1-acylglycerol-3P-7,10,13,16-docosa + 0.0105 1-acylglycerol-3P-7-hexade + 0.0005 1-acylglycerol-3P-7-octade + 0.0005 1-acylglycerol-3P-7-tetrade + 0.0178 1-acylglycerol-3P-8,11,14,17-eico + 0.0005 1-acylglycerol-3P-8,11-eico + 0.0005 1-acylglycerol-3P-9,12,15,18,21-tetra + 0.0005 1-acylglycerol-3P-9,12,15,18-tetraco + 0.0005 1-acylglycerol-3P-9-eicose + 0.0005 1-acylglycerol-3P-9-heptade + 0.0005 1-acylglycerol-3P-9-octade + 0.0005 1-acylglycerol-3P-9-tetrade + 0.0709 1-acylglycerol-3P-arach + 0.0271 1-acylglycerol-3P-cis-vac + 0.0228 1-acylglycerol-3P-dihomo-gamma + 0.0005 1-acylglycerol-3P-docosa + 0.0005 1-acylglycerol-3P-eico + 0.0036 1-acylglycerol-3P-gamma-lin + 0.0005 1-acylglycerol-3P-heneico + 0.0005 1-acylglycerol-3P-heptade + 0.0005 1-acylglycerol-3P-hexacosa + 0.0005 1-acylglycerol-3P-hexecose + 0.0005 1-acylglycerol-3P-laur + 0.2479 1-acylglycerol-3P-lin + 0.0047 1-acylglycerol-3P-linolen + 0.0054 1-acylglycerol-3P-myrist + 0.0005 1-acylglycerol-3P-nanode + 0.1143 1-acylglycerol-3P-ol + 0.2781 1-acylglycerol-3P-palm + 0.0005 1-acylglycerol-3P-palmn + 0.0005 1-acylglycerol-3P-pentade + 0.1271 1-acylglycerol-3P-stea + 0.0005 1-acylglycerol-3P-tetraco + 0.0005 1-acylglycerol-3P-trico + 0.0005 1-acylglycerol-3P-tridec -> 1-acylglycerol-3P-LD-PC pool (liver tissue)  (cytosol)
   Evidence: PMID 16137924

33. MAR00557
   0.0005 1-acylglycerol-3P-10,13,16,19-doco + 0.0005 1-acylglycerol-3P-10,13,16-docosa + 0.0005 1-acylglycerol-3P-10-heptade + 0.0005 1-acylglycerol-3P-11,14,17-eico + 0.0005 1-acylglycerol-3P-11,14-eicosa + 0.0005 1-acylglycerol-3P-11-docose + 0.0005 1-acylglycerol-3P-11-eico + 0.0005 1-acylglycerol-3P-12,15,18,21-tetra + 0.0005 1-acylglycerol-3P-13,16,19-doco + 0.0005 1-acylglycerol-3P-13,16-docosa + 0.0005 1-acylglycerol-3P-13-docose + 0.0005 1-acylglycerol-3P-13-eicose + 0.0005 1-acylglycerol-3P-13-octade + 0.0005 1-acylglycerol-3P-15-tetra + 0.0459 1-acylglycerol-3P-4,7,10,13,16,19-doco + 0.0052 1-acylglycerol-3P-4,7,10,13,16-docosa + 0.0221 1-acylglycerol-3P-5,8,11,14,17-eico + 0.0005 1-acylglycerol-3P-5,8,11-eico + 0.0005 1-acylglycerol-3P-5-tetrade + 0.0005 1-acylglycerol-3P-6,9,12,15,18,21-tetra + 0.0005 1-acylglycerol-3P-6,9,12,15,18-tetraco + 0.0025 1-acylglycerol-3P-6,9,12,15-octa + 0.0005 1-acylglycerol-3P-6,9-octa + 0.0067 1-acylglycerol-3P-7,10,13,16,19-docosa + 0.0007 1-acylglycerol-3P-7,10,13,16-docosa + 0.0327 1-acylglycerol-3P-7-hexade + 0.0005 1-acylglycerol-3P-7-octade + 0.0005 1-acylglycerol-3P-7-tetrade + 0.0163 1-acylglycerol-3P-8,11,14,17-eico + 0.0005 1-acylglycerol-3P-8,11-eico + 0.0005 1-acylglycerol-3P-9,12,15,18,21-tetra + 0.0005 1-acylglycerol-3P-9,12,15,18-tetraco + 0.0005 1-acylglycerol-3P-9-eicose + 0.0005 1-acylglycerol-3P-9-heptade + 0.0005 1-acylglycerol-3P-9-octade + 0.0005 1-acylglycerol-3P-9-tetrade + 0.2125 1-acylglycerol-3P-arach + 0.0285 1-acylglycerol-3P-cis-vac + 0.0411 1-acylglycerol-3P-dihomo-gamma + 0.0005 1-acylglycerol-3P-docosa + 0.0005 1-acylglycerol-3P-eico + 0.0011 1-acylglycerol-3P-gamma-lin + 0.0005 1-acylglycerol-3P-heneico + 0.0005 1-acylglycerol-3P-heptade + 0.0005 1-acylglycerol-3P-hexacosa + 0.0005 1-acylglycerol-3P-hexecose + 0.0005 1-acylglycerol-3P-laur + 0.1312 1-acylglycerol-3P-lin + 0.0166 1-acylglycerol-3P-linolen + 0.0319 1-acylglycerol-3P-myrist + 0.0005 1-acylglycerol-3P-nanode + 0.0619 1-acylglycerol-3P-ol + 0.1243 1-acylglycerol-3P-palm + 0.0005 1-acylglycerol-3P-palmn + 0.0005 1-acylglycerol-3P-pentade + 0.1983 1-acylglycerol-3P-stea + 0.0005 1-acylglycerol-3P-tetraco + 0.0005 1-acylglycerol-3P-trico + 0.0005 1-acylglycerol-3P-tridec -> 1-acylglycerol-3P-LD-PE pool (liver tissue)  (cytosol)
   Evidence: PMID 16137925